AGORA2 Acinetobacter baumannii NIPH 60, a genome-scale metabolic model of Acinetobacter baumannii NIPH 60: subsystems with one or two reactions

Polycyclic aromatic hydrocarbon degradation
1. Salicylate hydroxylase (EC 1.14.13.1) (1H2NPTH)
   1-Hydroxy-2-naphthoate + 2 H+ + NADH + O2 -> 1,2-Naphthalenediol + CO2 + H2O + NAD+  (cytosol)
   Genes: F961_RS08280 or F961_RS06410
2. salicylate,NADH:oxygen oxidoreductase (1-hydroxylating, decarboxylating) (SALCACD), EC 1.14.13.1
   H+ + NADH + O2 + Salicylic acid, o-Hydroxybenzoic acid -> Catechol + CO2 + H2O + NAD+  (cytosol)
   Genes: F961_RS08280 or F961_RS06410

Carbon fixation pathways in prokaryotes
1. 3-Hydroxypropionyl-CoA hydro-lyase (3HPCOAHL)
   3-hydroxypropanoyl-CoA(4-) <-> H2O + acryloyl-CoA(4-)  (cytosol)
   Genes: F961_RS20930 or F961_RS15385 or F961_RS17635 or F961_RS19470 or F961_RS22330 or F961_RS09365

Aminobenzoate degradation
1. 4-Nitrophenyl phosphate phosphohydrolase (4NTPPH2), EC 3.1.3.1, 3.1.3.2, 3.1.3.41
   4-nitrophenyl phosphate(2-) + H2O -> H+ + phosphate + 4-Hydroxynitrobenzene, p-Nitrophenol  (cytosol)
   Genes: F961_RS06360 or F961_RS20080

Phosphonate and phosphinate metabolism
1. 2 aminoethylphosphonate pyruvate transaminase (AEPPT), EC 2.6.1.37
   (2-Aminoethyl)phosphonate + Pyruvate -> L-alanine + Phosphonoacetaldehyde  (cytosol)
   Genes: F961_RS15415

Nucleotide sugar metabolism
1. Glucose-1-Phosphate Thymidylyltransferase (G1PTT), EC 2.7.7.24
   dTTP + D-Glucose 1-phosphate + H+ -> dTDP-glucose(2-) + Diphosphate  (cytosol)
   Genes: F961_RS05200
2. DTDPglucose 4, 6-Dehydratase (TDPGDH), EC 4.2.1.46
   dTDP-glucose(2-) -> dTDP-4-dehydro-6-deoxy-alpha-D-glucose(2-) + H2O  (cytosol)
   Genes: F961_RS05190

Galactose metabolism
1. UTP-Glucose-1-Phosphate Uridylyltransferase (GALU), EC 2.7.7.9
   D-Glucose 1-phosphate + H+ + UTP <-> Diphosphate + UDPglucose  (cytosol)
   Genes: F961_RS22610
2. UDPglucose 4-Epimerase (UDPG4E), EC 5.1.3.2
   UDPglucose <-> UDP-D-galactose(2-)  (cytosol)
   Genes: F961_RS22595 or F961_RS12280

tRNA Charging
1. glutamyl-tRNA reductase (GLUTRR), EC 1.2.1.70
   L-Glutamyl-tRNA(Glu) + H+ + NADPH -> L-Glutamate 1-semialdehyde + NADP+ + tRNA (Glu)  (cytosol)
   Genes: F961_RS18200
2. Glutamyl-tRNA synthetase (GLUTRS), EC 6.1.1.17
   ATP + L-glutamate + tRNA (Glu) -> AMP + L-Glutamyl-tRNA(Glu) + Diphosphate  (cytosol)
   Genes: F961_RS07430

Miscellaneous
1. Carboxylic Acid Dissociation (H2CO3D), EC 4.2.1.1
   CO2 + H2O <-> H+ + Bicarbonate  (cytosol)
   Genes: F961_RS07540 or F961_RS17415

Biosynthesis of siderophore group nonribosomal peptides
1. isochorismatase (ICHORT), EC 3.3.2.1
   H2O + Isochorismate -> 2,3-Dihydro-2,3-dihydroxybenzoate + Pyruvate  (cytosol)
   Genes: F961_RS08035

Transport, extracellular
1. Indole-3-pyruvate decarboxylase (INDPYRD), EC 4.1.1.43, 4.1.1.74
   H+ + Indolepyruvate <-> CO2 + indol-3-ylacetaldehyde  (cytosol)
   Genes: F961_RS09845

Aminophosphonate metabolism
1. phosphonoacetaldehyde hydrolase (PACTH), EC 3.11.1.1
   H2O + Phosphonoacetaldehyde -> Acetaldehyde + phosphate  (cytosol)
   Genes: F961_RS15410

Oxidative phosphorylation
1. Inorganic Diphosphatase (PPA), EC 3.6.1.1
   H2O + Diphosphate -> H+ + 2 phosphate  (cytosol)
   Genes: F961_RS21380

Starch and sucrose metabolism
1. alpha,alpha-trehalose-phosphate synthase (UDP-forming) (TRE6PS), EC 2.4.1.15
   D-Glucose 6-phosphate + UDPglucose -> H+ + alpha,alpha-Trehalose 6-phosphate + UDP  (cytosol)
   Genes: F961_RS18360
2. trehalose-phosphatase (TRE6PP), EC 3.1.3.12
   H2O + alpha,alpha-Trehalose 6-phosphate -> phosphate + Trehalose  (cytosol)
   Genes: F961_RS18355